Methane metabolism - Chlamydia trachomatis E/11023
KEGG pathway ctg00680
Organism: Chlamydia trachomatis E/11023 (Prokaryotes > Bacteria > Chlamydiota > Chlamydia)
Derived from the reference map by orthology, which does not show that the pathway is active here.
Class: Metabolism > Energy metabolism

## Reactions
- Glycine => L-Serine. 5,10-Methylenetetrahydrofolate + Glycine + H2O <=> Tetrahydrofolate + L-Serine (R00945, EC 2.1.2.1). Catalysed by glycine hydroxymethyltransferase: E11023_02250.
- 2-Phospho-D-glycerate <=> Phosphoenolpyruvate. 2-Phospho-D-glycerate <=> Phosphoenolpyruvate + H2O (R00658, EC 4.2.1.11). Catalysed by enolase 1/2/3: eno (E11023_03080).
- Oxaloacetate => (S)-Malate. (S)-Malate + NAD+ <=> Oxaloacetate + NADH + H+ (R00342, EC 1.1.1.37). Catalysed by malate dehydrogenase: E11023_01965.
- (2R)-3-Sulfolactate => 3-Sulfopyruvate. (2R)-3-Sulfolactate + NAD+ <=> 3-Sulfopyruvate + NADH + H+ (R07136, EC 1.1.1.37). Catalysed by malate dehydrogenase: E11023_01965.
- Glycerone phosphate <=> D-Fructose 1,6-bisphosphate. D-Fructose 1,6-bisphosphate <=> Glycerone phosphate + D-Glyceraldehyde 3-phosphate (R01068, EC 4.1.2.13). Catalysed by fructose-bisphosphate aldolase, class I: E11023_01105.
- D-Fructose 6-phosphate => D-Fructose 1,6-bisphosphate. ATP + D-Fructose 6-phosphate <=> ADP + D-Fructose 1,6-bisphosphate (R00756, EC 2.7.1.11). Catalysed by 6-phosphofructokinase 1: E11023_01055.
- L-Serine => 5,10-Methylenetetrahydromethanopterin. L-Serine + 5,6,7,8-Tetrahydromethanopterin <=> 5,10-Methylenetetrahydromethanopterin + Glycine + H2O (R09099, EC 2.1.2.1). Catalysed by glycine hydroxymethyltransferase: E11023_02250.
- 2-Phospho-D-glycerate <=> 3-Phospho-D-glycerate (R01518, EC 5.4.2.11). Catalysed by 2,3-bisphosphoglycerate-dependent phosphoglycerate mutase: E11023_03810.
